Fatty acid biosynthesis (odd-chain) in Homo sapiens
Subsystem of genericHuman (SysBioChalmers/LiverCellMetabolismSimulation), a genome-scale metabolic model of Homo sapiens. It holds 29 reactions and 1 gene.

1. HMR_2227, EC 2.3.1.85
   [ACP] + propanoyl-CoA => CoA + propanoyl-[ACP]  (cytosol)
   Genes: FASN

2. HMR_2228, EC 2.3.1.85
   malonyl-[ACP] + propanoyl-[ACP] => [ACP] + 3-oxopentanoyl-[ACP] + CO2  (cytosol)
   Genes: FASN

3. HMR_2229, EC 2.3.1.85
   3-oxopentanoyl-[ACP] + H+ + NADPH => 3-hydroxypentanoyl-[ACP] + NADP+  (cytosol)
   Genes: FASN

4. HMR_2230, EC 2.3.1.85
   3-hydroxypentanoyl-[ACP] => (2E)-pentenoyl-[ACP] + H2O  (cytosol)
   Genes: FASN

5. HMR_2231, EC 2.3.1.85
   (2E)-pentenoyl-[ACP] + H+ + NADPH => NADP+ + pentanoyl-[ACP]  (cytosol)
   Genes: FASN

6. HMR_2232, EC 2.3.1.85
   malonyl-[ACP] + pentanoyl-[ACP] => [ACP] + 3-oxoheptanoyl-[ACP] + CO2  (cytosol)
   Genes: FASN

7. HMR_2233, EC 2.3.1.85
   3-oxoheptanoyl-[ACP] + H+ + NADPH => 3-hydroxyheptanoyl-[ACP] + NADP+  (cytosol)
   Genes: FASN

8. HMR_2234, EC 2.3.1.85
   3-hydroxyheptanoyl-[ACP] => (2E)-heptenoyl-[ACP] + H2O  (cytosol)
   Genes: FASN

9. HMR_2235, EC 2.3.1.85
   (2E)-heptenoyl-[ACP] + H+ + NADPH => heptanoyl-[ACP] + NADP+  (cytosol)
   Genes: FASN

10. HMR_2236, EC 2.3.1.85
   heptanoyl-[ACP] + malonyl-[ACP] => [ACP] + 3-oxononanoyl-[ACP] + CO2  (cytosol)
   Genes: FASN

11. HMR_2237, EC 2.3.1.85
   3-oxononanoyl-[ACP] + H+ + NADPH => 3-hydroxynonanoyl-[ACP] + NADP+  (cytosol)
   Genes: FASN

12. HMR_2238, EC 2.3.1.85
   3-hydroxynonanoyl-[ACP] => (2E)-nonenoyl-[ACP] + H2O  (cytosol)
   Genes: FASN

13. HMR_2239, EC 2.3.1.85
   (2E)-nonenoyl-[ACP] + H+ + NADPH => NADP+ + nonanoyl-[ACP]  (cytosol)
   Genes: FASN

14. HMR_2240, EC 2.3.1.85
   malonyl-[ACP] + nonanoyl-[ACP] => [ACP] + 3-oxoundecanoyl-[ACP] + CO2  (cytosol)
   Genes: FASN

15. HMR_2241, EC 2.3.1.85
   3-oxoundecanoyl-[ACP] + H+ + NADPH => 3-hydroxyundecanoyl-[ACP] + NADP+  (cytosol)
   Genes: FASN

16. HMR_2242, EC 2.3.1.85
   3-hydroxyundecanoyl-[ACP] => (2E)-undecenoyl-[ACP] + H2O  (cytosol)
   Genes: FASN

17. HMR_2243, EC 2.3.1.85
   (2E)-undecenoyl-[ACP] + H+ + NADPH => NADP+ + undecanoyl-[ACP]  (cytosol)
   Genes: FASN

18. HMR_2244, EC 2.3.1.85
   malonyl-[ACP] + undecanoyl-[ACP] => [ACP] + 3-oxotridecanoyl-[ACP] + CO2  (cytosol)
   Genes: FASN

19. HMR_2245, EC 2.3.1.85
   3-oxotridecanoyl-[ACP] + H+ + NADPH => 3-hydroxytridecanoyl-[ACP] + NADP+  (cytosol)
   Genes: FASN

20. HMR_2246, EC 2.3.1.85
   3-hydroxytridecanoyl-[ACP] => (2E)-tridecenoyl-[ACP] + H2O  (cytosol)
   Genes: FASN

21. HMR_2247, EC 2.3.1.85
   (2E)-tridecenoyl-[ACP] + H+ + NADPH => NADP+ + tridecanoyl-[ACP]  (cytosol)
   Genes: FASN

22. HMR_2249, EC 2.3.1.85
   malonyl-[ACP] + tridecanoyl-[ACP] => [ACP] + 3-oxopentadecanoyl-[ACP] + CO2  (cytosol)
   Genes: FASN

23. HMR_2250, EC 2.3.1.85
   3-oxopentadecanoyl-[ACP] + H+ + NADPH => 3-hydroxypentadecanoyl-[ACP] + NADP+  (cytosol)
   Genes: FASN

24. HMR_2251, EC 2.3.1.85
   3-hydroxypentadecanoyl-[ACP] => (2E)-pentadecenoyl-[ACP] + H2O  (cytosol)
   Genes: FASN

25. HMR_2252, EC 2.3.1.85
   (2E)-pentadecenoyl-[ACP] + H+ + NADPH => NADP+ + pentadecanoyl-[ACP]  (cytosol)
   Genes: FASN

26. HMR_2254, EC 2.3.1.85
   malonyl-[ACP] + pentadecanoyl-[ACP] => [ACP] + 3-oxoheptadecanoyl-[ACP] + CO2  (cytosol)
   Genes: FASN

27. HMR_2255, EC 2.3.1.85
   3-oxoheptadecanoyl-[ACP] + H+ + NADPH => 3-hydroxyheptadecanoyl-[ACP] + NADP+  (cytosol)
   Genes: FASN

28. HMR_2256, EC 2.3.1.85
   3-hydroxyheptadecanoyl-[ACP] => (2E)-heptadecenoyl-[ACP] + H2O  (cytosol)
   Genes: FASN

29. HMR_2257, EC 2.3.1.85
   (2E)-heptadecenoyl-[ACP] + H+ + NADPH => heptadecanoyl-[ACP] + NADP+  (cytosol)
   Genes: FASN